37330.24 (emmamglass/ProbioticsAndWomensHealth): Thiamine metabolism
Organism: Nocardia nova
8 reactions and 12 genes.
The model file names no subsystems; reactions are grouped by the subsystem or pathway that their identifiers have in BiGG, VMH, KEGG or MetaCyc, so a group may be only a fragment of its pathway.
The model names genes by KEGG entries, such as nno:NONO_c71830. These are probably homologs, not this organism's own genes.

1. Hydroxymethylpyrimidine Kinase (Phosphorylating), EC 2.7.1.49
   Toxopyrimidine + ATP ⇌ ADP + H+ + 4-Amino-5-phosphomethyl-2-methylpyrimidine  (cytosol)
   Genes: nno:NONO_c71830

2. Hydroxymethylpyrimidine Phosphokinase, EC 2.7.4.7
   4-Amino-5-phosphomethyl-2-methylpyrimidine + ATP ⇌ ADP + 4-Amino-2-methyl-5-diphosphomethylpyrimidine  (cytosol)
   Genes: nno:NONO_c71830

3. Tmp-Ppase, EC 2.5.1.3
   4-Methyl-5--2-phosphoethyl-thiazole + 4-Amino-2-methyl-5-diphosphomethylpyrimidine + H+ ⇌ PPi + Thiamine phosphate  (cytosol)
   Genes: nno:NONO_c72070

4. ATP:thiamin-phosphate phosphotransferase, EC 2.7.4.16
   ATP + Thiamine phosphate → ADP + TPP  (cytosol)
   Genes: nno:NONO_c56640 or mnr:ACZ75_22225 or thh:CDI07_02745

5. Thiamin Diphosphate Phosphohydrolase, EC 3.6.1.15
   H2O + TPP ⇌ Phosphate + H+ + Thiamine phosphate  (cytosol)
   Genes: ntp:CRH09_32465 or psuu:Psuf_007680 or ntp:CRH09_00980

6. Rxnqt-4191.D, EC 3.1.3.-, 3.1.3.100, 3.1.3.2
   H2O + Thiamine phosphate → Thiamin + Phosphate + H+  (cytosol)
   Genes: ntp:CRH09_32465 or psuu:Psuf_007680 or ntp:CRH09_00980 or llm:llmg_1854

7. 1-Deoxy-D-Xylulose-5-Phosphate Synthase, EC 2.2.1.7
   Pyruvate + H+ + Glyceraldehyde3-phosphate → CO2 + 1-deoxy-D-xylulose5-phosphate  (cytosol)
   Genes: nno:NONO_c55640 or nno:NONO_c52950

8. glycine oxidase, EC 1.4.3.19
   Glycine → Iminoglycine + 2 H+  (cytosol)
   Genes: nno:NONO_c72060

Genes: nno:NONO_c72070, nno:NONO_c71830, nno:NONO_c56640, mnr:ACZ75_22225, thh:CDI07_02745, ntp:CRH09_32465, psuu:Psuf_007680, ntp:CRH09_00980, llm:llmg_1854, nno:NONO_c55640, nno:NONO_c52950, nno:NONO_c72060